One subsystem of lgmodiMM904_NADcorrected_1127_MTHFDi (tlawrence3/Tasmanian-Devil), a genome-scale metabolic model of Saccharomyces cerevisiae S288C: 9 reactions and 8 genes.
The model file names no subsystems; reactions are grouped by the subsystem or pathway that their identifiers have in BiGG, VMH, KEGG or MetaCyc, so a group may be only a fragment of its pathway.

reaction | equation | compartment | EC | gene rule | PMID
Acetyl CoA C acetyltransferase  mitochondrial | 2 Acetyl_CoA → Acetoacetyl_CoA + Coenzyme_A | mitochondrion | 2.3.1.9 | ERG10 | -
L Tryptophanoxygen 2 3 oxidoreductase  decyclizing | O2 + L_Tryptophan → L_Formylkynurenine | cytosol | 1.13.11.11, 1.13.11.52 | BNA2 | -
N Formyl L kynurenine amidohydrolase | L_Formylkynurenine + H2O → L_Kynurenine + Formate + H | cytosol | 3.5.1.9 | BNA7 | -
Kynureninase | L_Kynurenine + H2O → L_Alanine + Anthranilate + H | cytosol | 3.7.1.3 | BNA5 | -
Kynurenine 3 monooxygenase | L_Kynurenine + H + Nicotinamide adenine dinucleotide phosphate reduced + O2 → H2O + 3 Hydroxy L kynurenine + Nicotinamide adenine dinucleotide phosphate | cytosol | 1.14.13.9 | BNA4 | -
3 Hydroxy L kynurenine hydrolase | H2O + 3 Hydroxy L kynurenine → 3_Hydroxyanthranilate + L_Alanine | cytosol | 3.7.1.3 | BNA5 | -
3 hydroxyanthranilate 3 4 dioxygenase | 3_Hydroxyanthranilate + O2 → 2 Amino 3 carboxymuconate semialdehyde + H | cytosol | 1.13.11.6 | BNA1 | -
Quinolinate Synthase  Eukaryotic | 2 Amino 3 carboxymuconate semialdehyde → H2O + H + Quinolinate | cytosol | - | - | -
Tryptophan transaminase | 2_Oxoglutarate + L_Tryptophan ⇌ L_Glutamate + Indolepyruvate | cytosol | 2.6.1.27 | ARO8 or ARO9 | -

Subsystem: Tryptophan metabolism